Carbon metabolism - Helicobacter cetorum MIT 00-7128
KEGG pathway hce01200
Organism: Helicobacter cetorum MIT 00-7128 (Prokaryotes > Bacteria > Campylobacterota > Helicobacter)
Derived from the reference map by orthology, which does not show that the pathway is active here.
Class: Pathway map

## Pentose phosphate pathway, non-oxidative phase, fructose-6P => ribose-5P (module M00007, complete in this genome)
(1) D-Fructose 6-phosphate + D-Glyceraldehyde 3-phosphate <=> D-Erythrose 4-phosphate + D-Xylulose 5-phosphate (R01067, EC 2.2.1.1). Catalysed by transketolase: HCW_06830.
(2) D-Erythrose 4-phosphate + D-Fructose 6-phosphate <=> Sedoheptulose 7-phosphate + D-Glyceraldehyde 3-phosphate. Sedoheptulose 7-phosphate + D-Glyceraldehyde 3-phosphate <=> D-Erythrose 4-phosphate + D-Fructose 6-phosphate (R08575, EC 2.2.1.2). Catalysed by transaldolase: HCW_01480.
(3) Sedoheptulose 7-phosphate + D-Glyceraldehyde 3-phosphate <=> D-Ribose 5-phosphate + D-Xylulose 5-phosphate (R01641, EC 2.2.1.1). Catalysed by transketolase: HCW_06830.
(4) D-Xylulose 5-phosphate <=> D-Ribulose 5-phosphate. D-Ribulose 5-phosphate <=> D-Xylulose 5-phosphate (R01529, EC 5.1.3.1). Catalysed by ribulose-phosphate 3-epimerase: HCW_01035.
(5) D-Ribulose 5-phosphate <=> D-Ribose 5-phosphate. D-Ribose 5-phosphate <=> D-Ribulose 5-phosphate (R01056, EC 5.3.1.6). Catalysed by ribose 5-phosphate isomerase B: HCW_06270.

## Entner-Doudoroff pathway, glucose-6P => glyceraldehyde-3P + pyruvate (module M00008, complete in this genome)
(1) beta-D-Glucose 6-phosphate => D-Glucono-1,5-lactone 6-phosphate. beta-D-Glucose 6-phosphate + NADP+ <=> D-Glucono-1,5-lactone 6-phosphate + NADPH + H+ (R02736, EC 1.1.1.363, 1.1.1.49). Catalysed by glucose-6-phosphate 1-dehydrogenase: HCW_07985.
(2) D-Glucono-1,5-lactone 6-phosphate => 6-Phospho-D-gluconate. D-Glucono-1,5-lactone 6-phosphate + H2O <=> 6-Phospho-D-gluconate (R02035, EC 3.1.1.31). Catalysed by 6-phosphogluconolactonase: HCW_07990.
(3) 6-Phospho-D-gluconate => 2-Dehydro-3-deoxy-6-phospho-D-gluconate. 6-Phospho-D-gluconate <=> 2-Dehydro-3-deoxy-6-phospho-D-gluconate + H2O (R02036, EC 4.2.1.12). Catalysed by phosphogluconate dehydratase: HCW_07980.
(4) 2-Dehydro-3-deoxy-6-phospho-D-gluconate <=> D-Glyceraldehyde 3-phosphate + Pyruvate (R05605, EC 4.1.2.14). Catalysed by 2-dehydro-3-deoxyphosphogluconate aldolase / (4S)-4-hydroxy-2-oxoglutarate aldolase: HCW_07975.

## Citrate cycle, first carbon oxidation, oxaloacetate => 2-oxoglutarate (module M00010, complete in this genome)
(1) Oxaloacetate + Acetyl-CoA <=> Citrate. Citrate + CoA <=> Acetyl-CoA + H2O + Oxaloacetate (R00351, EC 2.3.3.1). Catalysed by citrate synthase: gltA (HCW_00245).
(2) Citrate => Isocitrate. Citrate <=> cis-Aconitate + H2O (R01325, EC 4.2.1.3). Catalysed by aconitate hydratase 2 / 2-methylisocitrate dehydratase: HCW_06900. Then: Isocitrate <=> cis-Aconitate + H2O (R01900, EC 4.2.1.3). Catalysed by aconitate hydratase 2 / 2-methylisocitrate dehydratase: HCW_06900. Alternatively: Citrate <=> Isocitrate (R01324, EC 4.2.1.3). Catalysed by aconitate hydratase 2 / 2-methylisocitrate dehydratase: HCW_06900.
(3) Isocitrate => 2-Oxoglutarate. Isocitrate + NADP+ <=> Oxalosuccinate + NADPH + H+ (R01899, EC 1.1.1.42). Catalysed by isocitrate dehydrogenase: HCW_00235. Then: Oxalosuccinate <=> 2-Oxoglutarate + CO2 (R00268, EC 1.1.1.42). Catalysed by isocitrate dehydrogenase: HCW_00235. Alternatively: Isocitrate + NADP+ <=> 2-Oxoglutarate + CO2 + NADPH + H+ (R00267, EC 1.1.1.42). Catalysed by isocitrate dehydrogenase: HCW_00235.

## Cysteine biosynthesis, serine => cysteine (module M00021, complete in this genome)
(1) L-Serine => O-Acetyl-L-serine. L-Serine + Acetyl-CoA <=> O-Acetyl-L-serine + CoA (R00586, EC 2.3.1.30). Catalysed by serine O-acetyltransferase: HCW_02530.
(2) O-Acetyl-L-serine + Hydrogen sulfide => L-Cysteine. O-Acetyl-L-serine + Hydrogen sulfide <=> L-Cysteine + Acetate (R00897, EC 2.5.1.47). Catalysed by cysteine synthase: HCW_02525.

## Phosphate acetyltransferase-acetate kinase pathway, acetyl-CoA => acetate (module M00579, complete in this genome)
(1) Acetyl-CoA <=> Acetyl phosphate. Acetyl-CoA + Orthophosphate <=> CoA + Acetyl phosphate (R00230, EC 2.3.1.8). Catalysed by phosphate acetyltransferase: HCW_07430.
(2) Acetyl phosphate <=> Acetate. ATP + Acetate <=> ADP + Acetyl phosphate (R00315, EC 2.7.2.1). Catalysed by acetate kinase: HCW_07425.

## Reductive pentose phosphate cycle (Calvin cycle) (module M00165, partly present)
(1) CO2 + D-Ribulose 1,5-bisphosphate => 3-Phospho-D-glycerate. Reaction R00024. No gene is listed for this step.
(2) 3-Phospho-D-glycerate <=> 3-Phospho-D-glyceroyl phosphate. ATP + 3-Phospho-D-glycerate <=> ADP + 3-Phospho-D-glyceroyl phosphate (R01512, EC 2.7.2.3). Catalysed by phosphoglycerate kinase: pgk (HCW_00910).
(3) 3-Phospho-D-glyceroyl phosphate <=> D-Glyceraldehyde 3-phosphate. D-Glyceraldehyde 3-phosphate + Orthophosphate + NAD+ <=> 3-Phospho-D-glyceroyl phosphate + NADH + H+ (R01061, EC 1.2.1.12). Catalysed by glyceraldehyde 3-phosphate dehydrogenase (phosphorylating): HCW_00920, HCW_05795.
(4) D-Glyceraldehyde 3-phosphate <=> Glycerone phosphate (R01015, EC 5.3.1.1). Catalysed by triosephosphate isomerase (TIM): tpiA (HCW_02990).
(5) D-Glyceraldehyde 3-phosphate + Glycerone phosphate <=> D-Fructose 1,6-bisphosphate. D-Fructose 1,6-bisphosphate <=> Glycerone phosphate + D-Glyceraldehyde 3-phosphate (R01068, EC 4.1.2.13). Catalysed by fructose-bisphosphate aldolase, class II: HCW_06020.
(6) D-Fructose 1,6-bisphosphate => D-Fructose 6-phosphate. D-Fructose 1,6-bisphosphate + H2O <=> D-Fructose 6-phosphate + Orthophosphate (R00762, EC 3.1.3.11). Catalysed by fructose-1,6-bisphosphatase I: HCW_01030.
(7) D-Fructose 6-phosphate + D-Glyceraldehyde 3-phosphate <=> D-Erythrose 4-phosphate + D-Xylulose 5-phosphate. Reaction R01067 (HCW_06830), as in step 1 of module M00007.
(8) D-Erythrose 4-phosphate + Glycerone phosphate => Sedoheptulose 1,7-bisphosphate. Sedoheptulose 1,7-bisphosphate <=> Glycerone phosphate + D-Erythrose 4-phosphate (R01829, EC 4.1.2.13). Catalysed by fructose-bisphosphate aldolase, class II: HCW_06020.
(9) From the product of step 7: D-Erythrose 4-phosphate + D-Fructose 6-phosphate <=> Sedoheptulose 7-phosphate + D-Glyceraldehyde 3-phosphate. Reaction R08575 (HCW_01480), as in step 2 of module M00007.
(10) From the product of step 8: Sedoheptulose 1,7-bisphosphate => Sedoheptulose 7-phosphate. Reaction R01845. No gene is listed for this step.
(11) Sedoheptulose 7-phosphate + D-Glyceraldehyde 3-phosphate <=> D-Ribose 5-phosphate + D-Xylulose 5-phosphate. Reaction R01641 (HCW_06830), as in step 3 of module M00007.
(12) D-Ribose 5-phosphate <=> D-Ribulose 5-phosphate. Reaction R01056 (HCW_06270), as in step 5 of module M00007.
(13) From the product of step 11: D-Xylulose 5-phosphate <=> D-Ribulose 5-phosphate. Reaction R01529 (HCW_01035), as in step 4 of module M00007.
(14) D-Ribulose 5-phosphate => D-Ribulose 1,5-bisphosphate. Reaction R01523. No gene is listed for this step.

## Pentose phosphate pathway (Pentose phosphate cycle) (module M00004, partly present)
(1) beta-D-Glucose 6-phosphate => D-Glucono-1,5-lactone 6-phosphate. Reaction R02736 (HCW_07985), as in step 1 of module M00008. Alternatively: beta-D-Glucose 6-phosphate + NAD+ <=> D-Glucono-1,5-lactone 6-phosphate + NADH + H+ (R10907, EC 1.1.1.363). Catalysed by glucose-6-phosphate 1-dehydrogenase: HCW_07985.
(2) D-Glucono-1,5-lactone 6-phosphate => 6-Phospho-D-gluconate. Reaction R02035 (HCW_07990), as in step 2 of module M00008.
(3) 6-Phospho-D-gluconate => D-Ribulose 5-phosphate. Reaction R01528 or R10221. No gene is listed for this step.
(4) D-Ribulose 5-phosphate <=> D-Xylulose 5-phosphate. Reaction R01529 (HCW_01035), as in step 4 of module M00007.
(5) From the product of step 3: D-Ribulose 5-phosphate <=> D-Ribose 5-phosphate. Reaction R01056 (HCW_06270), as in step 5 of module M00007.
(6) D-Ribose 5-phosphate + D-Xylulose 5-phosphate <=> Sedoheptulose 7-phosphate + D-Glyceraldehyde 3-phosphate. Reaction R01641 (HCW_06830), as in step 3 of module M00007.
(7) Sedoheptulose 7-phosphate + D-Glyceraldehyde 3-phosphate <=> D-Erythrose 4-phosphate + D-Fructose 6-phosphate. Reaction R08575 (HCW_01480), as in step 2 of module M00007.
(8) D-Erythrose 4-phosphate + D-Xylulose 5-phosphate <=> D-Fructose 6-phosphate + D-Glyceraldehyde 3-phosphate. Reaction R01067 (HCW_06830), as in step 1 of module M00007.
(9) D-Fructose 6-phosphate <=> alpha-D-Glucose 6-phosphate. alpha-D-Glucose 6-phosphate <=> D-Fructose 6-phosphate (R13199, EC 5.3.1.9). Catalysed by glucose-6-phosphate isomerase: HCW_00915, pgi (HCW_08010).
(10) alpha-D-Glucose 6-phosphate <=> beta-D-Glucose 6-phosphate (R02739, EC 5.3.1.9). Catalysed by glucose-6-phosphate isomerase: HCW_00915, pgi.

## Glycolysis (Embden-Meyerhof pathway), glucose => pyruvate (module M00001, partly present)
(1) alpha-D-Glucose => alpha-D-Glucose 6-phosphate. ATP + alpha-D-Glucose <=> ADP + alpha-D-Glucose 6-phosphate (R01786, EC 2.7.1.2). Catalysed by glucokinase: glk (HCW_07995).
(2) alpha-D-Glucose 6-phosphate <=> D-Fructose 6-phosphate. Reaction R13199 (HCW_00915, pgi), as in step 9 of module M00004.
(3) D-Fructose 6-phosphate => D-Fructose 1,6-bisphosphate. Reaction R00756 or R05805. No gene is listed for this step.
(4) D-Fructose 1,6-bisphosphate <=> Glycerone phosphate + D-Glyceraldehyde 3-phosphate. Reaction R01068 (HCW_06020), as in step 5 of module M00165.
(5) Glycerone phosphate <=> D-Glyceraldehyde 3-phosphate. Reaction R01015 (tpiA), as in step 4 of module M00165.
(6) D-Glyceraldehyde 3-phosphate <=> 3-Phospho-D-glyceroyl phosphate. Reaction R01061 (HCW_00920, HCW_05795), as in step 3 of module M00165.
(7) 3-Phospho-D-glyceroyl phosphate <=> 3-Phospho-D-glycerate. Reaction R01512 (pgk), as in step 2 of module M00165.
(8) 3-Phospho-D-glycerate <=> 2-Phospho-D-glycerate. 2-Phospho-D-glycerate <=> 3-Phospho-D-glycerate (R01518, EC 5.4.2.12). Catalysed by 2,3-bisphosphoglycerate-independent phosphoglycerate mutase: HCW_05265.
(9) 2-Phospho-D-glycerate <=> Phosphoenolpyruvate. 2-Phospho-D-glycerate <=> Phosphoenolpyruvate + H2O (R00658, EC 4.2.1.11). Catalysed by enolase 1/2/3: eno (HCW_02940).
(10) Phosphoenolpyruvate => Pyruvate. Reaction R00200. No gene is listed for this step.

## Citrate cycle (TCA cycle, Krebs cycle) (module M00009, partly present)
(1) Acetyl-CoA + Oxaloacetate <=> Citrate. Reaction R00351 (gltA), as in step 1 of module M00010.
(2) Citrate => Isocitrate. Reaction R01325 (HCW_06900), as in step 2 of module M00010. Then: Reaction R01900 (HCW_06900), as in step 2 of module M00010. Alternatively: Reaction R01324 (HCW_06900), as in step 2 of module M00010.
(3) Isocitrate => 2-Oxoglutarate. Reaction R01899 (HCW_00235), as in step 3 of module M00010. Then: Reaction R00268 (HCW_00235), as in step 3 of module M00010. Alternatively: Reaction R00267 (HCW_00235), as in step 3 of module M00010.
(4) 2-Oxoglutarate + Enzyme N6-(lipoyl)lysine => [Dihydrolipoyllysine-residue succinyltransferase] S-succinyldihydrolipoyllysine. Reaction R00621 then R03316 or R01700. No gene is listed for this step.
(5) [Dihydrolipoyllysine-residue succinyltransferase] S-succinyldihydrolipoyllysine => Succinyl-CoA + Enzyme N6-(dihydrolipoyl)lysine. Reaction R02570. No gene is listed for this step.
(6) Enzyme N6-(dihydrolipoyl)lysine => Enzyme N6-(lipoyl)lysine. Reaction R07618. No gene is listed for this step.
  Alternative to steps 4-5: 2-Oxoglutarate <=> Succinyl-CoA. 2 Reduced ferredoxin + Succinyl-CoA + CO2 + 2 H+ <=> 2 Oxidized ferredoxin + 2-Oxoglutarate + CoA (R01197, EC 1.2.7.11, 1.2.7.3). Catalysed by 2-oxoglutarate/2-oxoacid ferredoxin oxidoreductase subunit alpha: oorA (HCW_06185); 2-oxoglutarate/2-oxoacid ferredoxin oxidoreductase subunit beta: oorB (HCW_06180); 2-oxoglutarate ferredoxin oxidoreductase subunit delta: oorD (HCW_06190); 2-oxoglutarate ferredoxin oxidoreductase subunit gamma: oorC (HCW_06175).
(7) Succinyl-CoA <=> Succinate. Reaction R00405 or R00432 or R00727 or R10343. No gene is listed for this step.
(8) Succinate <=> Fumarate. Reaction R02164. No gene is listed for this step.
(9) Fumarate <=> (S)-Malate. (S)-Malate <=> Fumarate + H2O (R01082, EC 4.2.1.2). Catalysed by fumarate hydratase, class II: fumC (HCW_00790).
(10) (S)-Malate => Oxaloacetate. (S)-Malate + Quinone <=> Oxaloacetate + Hydroquinone (R00361, EC 1.1.5.4). Catalysed by malate dehydrogenase (quinone): HCW_02370.

## Serine biosynthesis, glycerate-3P => serine (module M00020, partly present)
(1) 3-Phospho-D-glycerate => 3-Phosphonooxypyruvate. 3-Phospho-D-glycerate + NAD+ <=> 3-Phosphonooxypyruvate + NADH + H+ (R01513, EC 1.1.1.95). Catalysed by D-3-phosphoglycerate dehydrogenase / 2-oxoglutarate reductase: HCW_07905.
(2) 3-Phosphonooxypyruvate => O-Phospho-L-serine. Reaction R04173. No gene is listed for this step.
(3) O-Phospho-L-serine => L-Serine. O-Phospho-L-serine + H2O <=> L-Serine + Orthophosphate (R00582, EC 3.1.3.3). Catalysed by phosphoserine phosphatase: HCW_07645.

## C4-dicarboxylic acid cycle, NADP - malic enzyme type (module M00172, partly present)
(1) Phosphoenolpyruvate => Oxaloacetate. Orthophosphate + Oxaloacetate <=> H2O + Phosphoenolpyruvate + CO2 (R00345, EC 4.1.1.31). Catalysed by phosphoenolpyruvate carboxylase: HCW_04530.
(2) Oxaloacetate <=> (S)-Malate. Reaction R00343. No gene is listed for this step.
(3) (S)-Malate <=> Pyruvate + CO2. (S)-Malate + NADP+ <=> Pyruvate + CO2 + NADPH + H+ (R00216, EC 1.1.1.40). Catalysed by malate dehydrogenase (oxaloacetate-decarboxylating)(NADP+): HCW_01140.
(4) Pyruvate => Phosphoenolpyruvate. Reaction R00206. No gene is listed for this step.

## Further reactions
  Acetyl-CoA => Malonyl-CoA. ATP + Acetyl-CoA + HCO3- <=> ADP + Orthophosphate + Malonyl-CoA (R00742, EC 6.4.1.2). Catalysed by acetyl-CoA carboxylase, biotin carboxylase subunit: HCW_04910; acetyl-CoA carboxylase carboxyl transferase subunit alpha: HCW_06350; acetyl-CoA carboxylase carboxyl transferase subunit beta: HCW_06425; acetyl-CoA carboxylase biotin carboxyl carrier protein: HCW_04905.
  Acetyl-CoA <=> Pyruvate. 2 Reduced ferredoxin + Acetyl-CoA + CO2 + 2 H+ <=> 2 Oxidized ferredoxin + Pyruvate + CoA (R01196, EC 1.2.7.1, 1.2.7.11). Catalysed by pyruvate ferredoxin oxidoreductase alpha subunit: porA (HCW_08675); pyruvate ferredoxin oxidoreductase beta subunit: HCW_08680; pyruvate ferredoxin oxidoreductase delta subunit: porD (HCW_08670); pyruvate ferredoxin oxidoreductase gamma subunit: HCW_08665; 2-oxoglutarate/2-oxoacid ferredoxin oxidoreductase subunit alpha: oorA; 2-oxoglutarate/2-oxoacid ferredoxin oxidoreductase subunit beta: oorB.
  Pyruvate => Phosphoenolpyruvate. ATP + Pyruvate + H2O <=> AMP + Phosphoenolpyruvate + Orthophosphate (R00199, EC 2.7.9.2). Catalysed by pyruvate, water dikinase: HCW_02555.
  Acetyl-CoA <=> Pyruvate. Pyruvate + CoA + Oxidized flavodoxin <=> Acetyl-CoA + CO2 + Reduced flavodoxin (R10866, EC 1.2.8.1). Catalysed by pyruvate synthase (flavodoxin) subunit B: HCW_08680; pyruvate synthase (flavodoxin) subunit C: HCW_08665; pyruvate synthase (flavodoxin) subunit D: porD.
  Hydrogen peroxide => Oxygen. 2 Hydrogen peroxide <=> Oxygen + 2 H2O (R00009, EC 1.11.1.6). Catalysed by catalase: HCW_04065.
  Glycine => L-Serine. 5,10-Methylenetetrahydrofolate + Glycine + H2O <=> Tetrahydrofolate + L-Serine (R00945, EC 2.1.2.1). Catalysed by glycine hydroxymethyltransferase: HCW_03750.
  CO2 => Formate. CO2 + Hydrogen <=> Formate (R12754, EC 1.17.98.5). Catalysed by formate dehydrogenase (hydrogenase) / hydrogen-dependent carbon dioxide reductase: HCW_06570.
  10-Formyltetrahydrofolate => 5,10-Methenyltetrahydrofolate. 5,10-Methenyltetrahydrofolate + H2O <=> 10-Formyltetrahydrofolate + H+ (R01655, EC 3.5.4.9). Catalysed by methylenetetrahydrofolate dehydrogenase (NADP+) / methenyltetrahydrofolate cyclohydrolase: HCW_06255.
  5,10-Methenyltetrahydrofolate => 5,10-Methylenetetrahydrofolate. 5,10-Methylenetetrahydrofolate + NADP+ <=> 5,10-Methenyltetrahydrofolate + NADPH (R01220, EC 1.5.1.5). Catalysed by methylenetetrahydrofolate dehydrogenase (NADP+) / methenyltetrahydrofolate cyclohydrolase: HCW_06255.
  D-Ribose 5-phosphate <=> 5-Phospho-alpha-D-ribose 1-diphosphate. ATP + D-Ribose 5-phosphate <=> AMP + 5-Phospho-alpha-D-ribose 1-diphosphate (R01049, EC 2.7.6.1). Catalysed by ribose-phosphate pyrophosphokinase: HCW_04770.
  (Z)-But-2-ene-1,2,3-tricarboxylate <=> (2S,3R)-3-Hydroxybutane-1,2,3-tricarboxylate. (2S,3R)-3-Hydroxybutane-1,2,3-tricarboxylate <=> (Z)-But-2-ene-1,2,3-tricarboxylate + H2O (R04425, EC 4.2.1.99). Catalysed by aconitate hydratase 2 / 2-methylisocitrate dehydratase: HCW_06900.
  alpha-D-Glucose 6-phosphate <=> beta-D-Fructose 6-phosphate (R02740, EC 5.3.1.9). Catalysed by glucose-6-phosphate isomerase: HCW_00915, pgi.
  L-Serine => Ammonia + Pyruvate. L-Serine <=> Pyruvate + Ammonia (R00220, EC 4.3.1.17). Catalysed by L-serine dehydratase: HCW_02600.
  Formate => CO2. Formate + NAD+ <=> H+ + CO2 + NADH (R00519, EC 1.17.1.9). Catalysed by formate dehydrogenase major subunit: HCW_06575; formate dehydrogenase iron-sulfur subunit: HCW_06585; formate dehydrogenase subunit gamma: HCW_06590.

## Modules complete in this genome
  Cysteine biosynthesis, serine => cysteine (M00021)
  Citrate cycle, first carbon oxidation, oxaloacetate => 2-oxoglutarate (M00010)
  PRPP biosynthesis, ribose-5P => PRPP (M00005)
  Pentose phosphate pathway, non-oxidative phase, fructose-6P => ribose-5P (M00007)
  Entner-Doudoroff pathway, glucose-6P => glyceraldehyde-3P + pyruvate (M00008)
  Phosphate acetyltransferase-acetate kinase pathway, acetyl-CoA => acetate (M00579)
  Pyruvate oxidation, pyruvate => acetyl-CoA (M00307)
